One subsystem of Path2Models BMID000000141568, a genome-scale metabolic model of Gluconacetobacter diazotrophicus (strain ATCC 49037 / DSM 5601 / PAl5): 26 reactions and 32 genes.
The model assigns no subsystems; reactions are grouped by the KEGG pathway of their KEGG reaction, so a group may be only a fragment of its pathway. Arrows are two-way because the pipeline did not curate directions.

reaction | equation | compartment | EC | gene rule | PMID
alpha-D-Glucose 6-phosphate ketol-isomerase | beta-D-fructofuranose 6-phosphate(2-) <-> alpha-D-glucose 6-phosphate(2-) | intracellular | 5.3.1.9 | GDI_0286 | -
alpha-D-Glucose 1-phosphate 1,6-phosphomutase | alpha-D-glucose 6-phosphate(2-) <-> alpha-D-glucose 1-phosphate(2-) | intracellular | 5.4.2.10, 5.4.2.2, 5.4.2.5, 5.4.2.6, 5.4.2.8 | GDI_3137 or MetaCyc_GJPS_3191_MONOMER | -
UTP:alpha-D-glucose-1-phosphate uridylyltransferase | H(+) + diphosphate(3-) + UDP-D-glucose(2-) <-> H(+) + UTP (3-) + alpha-D-glucose 1-phosphate(2-) | intracellular | 2.7.7.9 | GDI_1898 or MetaCyc_GJPS_636_MONOMER or MetaCyc_GJPS_1935_MONOMER | -
UDP-glucose glucophosphohydrolase | H2O + UDP-D-glucose(2-) <-> 2 H(+) + UMP(2-) + alpha-D-glucose 1-phosphate(2-) | intracellular | 3.6.1.45, 3.6.1.8, 3.6.1.9 | GDI_2259 | -
ATP:alpha-D-glucose-1-phosphate adenylyltransferase | H(+) + ATP + alpha-D-glucose 1-phosphate(2-) <-> diphosphate(3-) + ADP-D-glucose | intracellular | 2.7.7.27 | - | -
ADP-glucose:1,4-alpha-D-glucan 4-alpha-D-glucosyltransferase | linear maltodextrin + ADP <-> ADP-D-glucose + linear maltodextrin | intracellular | 2.4.1.21 | GDI_0543 | -
1,4-alpha-D-Glucan:1,4-alpha-D-glucan 6-alpha-D-(1,4-alpha-D-glucano)-transferase | linear maltodextrin <-> starch | intracellular | 2.4.1.18 | GDI_0544 | -
R09995 | alpha,alpha-trehalose <-> starch | intracellular | - | GDI_0545 or GDI_0546 or GDI_0548 | -
1,4-alpha-D-Glucan:1,4-alpha-D-glucan 4-alpha-D-glycosyltransferase | maltose <-> D-glucopyranose + linear maltodextrin | intracellular | 2.4.1.25 | GDI_0547 | -
alpha,alpha-trehalose glucohydrolase | alpha,alpha-trehalose + H2O <-> 2 D-glucopyranose | intracellular | 3.2.1.28 | GDI_1340 | -
Sucrose:2,1-beta-D-fructan 1-beta-D-fructosyltransferase | sucrose + Levan <-> D-glucopyranose + Levan | intracellular | 2.4.1.10 | GDI_0476 | -
2,6-beta-D-Fructan fructanohydrolase | H2O + Levan <-> Levan | intracellular | 3.2.1.65 | GDI_0477 or GDI_3736 | -
ATP:alpha-D-glucose 6-phosphotransferase | H(+) + alpha-D-glucose 6-phosphate(2-) + ADP <-> ATP + alpha-D-glucose | intracellular | 2.7.1.1, 2.7.1.2 | GDI_1760 | -
D-Glucoside glucohydrolase | H2O + D-glucoside <-> a primary alcohol + alpha-D-glucose | intracellular | 3.2.1.21 | GDI_2390 | -
maltose glucohydrolase | maltose + H2O <-> 2 alpha-D-glucose | intracellular | 3.2.1.20 | GDI_0547 | -
alpha-D-Glucose 6-phosphate phosphohydrolase | H2O + alpha-D-glucose 6-phosphate(2-) <-> phosphate + alpha-D-glucose | intracellular | 3.1.3.9 | GDI_1760 | -
sucrose alpha-glucohydrolase | sucrose + H2O <-> beta-D-fructofuranose + alpha-D-glucose | intracellular | 3.2.1.20, 3.2.1.21, 3.2.1.22, 3.2.1.26, 3.2.1.48 | MetaCyc_GJPS_3798_MONOMER | -
ATP:D-fructose 6-phosphotransferase | H(+) + ADP + beta-D-fructofuranose 6-phosphate(2-) <-> beta-D-fructofuranose + ATP | intracellular | 2.7.1.1, 2.7.1.4 | GDI_1864 or MetaCyc_GJPS_1898_MONOMER | -
UDPglucose:D-glucose-6-phosphate 1-alpha-D-glucosyltransferase | H(+) + UDP + alpha,alpha-trehalose 6-phosphate(2-) <-> alpha-D-glucose 6-phosphate(2-) + UDP-D-glucose(2-) | intracellular | 2.4.1.15 | GDI_0916 or MetaCyc_GJPS_927_MONOMER | -
UDP-glucose:NAD+ 6-oxidoreductase | H2O + UDP-D-glucose(2-) + 2 NAD(+) <-> 3 H(+) + 2 NADH(2-) + UDP-alpha-D-glucuronate(3-) | intracellular | 1.1.1.22 | GDI_1140 or GDI_2545 or MetaCyc_GJPS_1158_MONOMER or MetaCyc_GJPS_2586_MONOMER | -
UDP-glucuronate 4-epimerase | UDP-alpha-D-galacturonate <-> UDP-alpha-D-glucuronate(3-) | intracellular | 5.1.3.6 | GDI_2522 | -
Trehalose-6-phosphate phosphohydrolase | H2O + alpha,alpha-trehalose 6-phosphate(2-) <-> alpha,alpha-trehalose + phosphate | intracellular | 3.1.3.12 | GDI_0915 or MetaCyc_GJPS_926_MONOMER | -
beta-D-Glucose 1-phosphate 1,6-phosphomutase | beta-D-glucose 1-phosphate(2-) <-> beta-D-glucose 6-phosphate(2-) | intracellular | 5.4.2.6 | - | -
1,4-beta-D-Glucan glucohydrolase | H2O + Cellulose <-> beta-D-glucose + Cellulose | intracellular | 3.2.1.21 | GDI_2390 | -
cellobiose glucohydrolase | H2O + cellobiose <-> 2 beta-D-glucose | intracellular | 3.2.1.21 | GDI_2390 | -
1,4-(1,3;1,4)-beta-D-Glucan 4-glucanohydrolase | H2O + Cellulose <-> cellobiose + Cellulose | intracellular | 3.2.1.4, 3.2.1.91 | GDI_2537 | -

Genes: GDI_0286, GDI_3137, MetaCyc_GJPS_3191_MONOMER, GDI_1760, GDI_1898, MetaCyc_GJPS_636_MONOMER, MetaCyc_GJPS_1935_MONOMER, GDI_1140, GDI_2545, MetaCyc_GJPS_1158_MONOMER, MetaCyc_GJPS_2586_MONOMER, GDI_1864, MetaCyc_GJPS_1898_MONOMER, GDI_2259, GDI_2390, GDI_2537, GDI_2522, GDI_0916, MetaCyc_GJPS_927_MONOMER, GDI_0544, GDI_0915, MetaCyc_GJPS_926_MONOMER, GDI_1340, GDI_0547, GDI_0476, GDI_0543, GDI_0477, GDI_3736, GDI_0545, GDI_0546, GDI_0548, MetaCyc_GJPS_3798_MONOMER

Subsystem: Starch and sucrose metabolism